Sphingolipid metabolism in Gardnerella vaginalis
Subsystem of 2702.503 (emmamglass/bacterialvaginosis_interactions), a genome-scale metabolic model of Gardnerella vaginalis. It holds 3 reactions and 2 genes.
The model file names no subsystems; reactions are grouped by the subsystem or pathway that their identifiers have in BiGG, VMH, KEGG or MetaCyc, so a group may be only a fragment of its pathway.
Gene identifiers with a prefix, such as stv:V470_03170, appear to be sequence matches in KEGG and can belong to other species.

1. R06099 (rxn15402_c), EC 3.2.1.23
   LacCer + H2O <-> alpha-D-Galactose + Glucocerebroside  (cytosol)
   Genes: stv:V470_03170

2. Sulfatide sulfohydrolase (rxn06798_c), EC 3.1.6.1, 3.1.6.8
   Sulfatide + H2O <-> Sulfate + Cerebroside + H+  (cytosol)
   Genes: vir:X953_15095

3. Sphinganine-1-phosphate pamlmitaldehyde-lyase (rxn01783_c), EC 4.1.2.27
   Sphinganine 1-phosphate <-> Phosphoethanolamine + Hexadecanal  (cytosol)